One subsystem of Lreu_from_iBT721 (Lactobacillus_reuteri_MM41A_GEM), a genome-scale metabolic model of GEM for L.reuteri by templateiBT721: 9 reactions and 13 genes.
The model file names no subsystems; reactions are grouped by the subsystem or pathway that their identifiers have in BiGG, VMH, KEGG or MetaCyc, so a group may be only a fragment of its pathway.

reaction | equation | compartment | EC | gene rule | PMID
aspartate semialdehyde dehydrogenase | L-Aspartate 4-semialdehyde + NADP+ + phosphate <-> 4-Phospho-L-aspartate + H+ + NADPH | cytosol | 1.2.1.11 | MBLCLPDI_00700 or lp_1346_missing | -
aspartate kinase | L-Aspartate + ATP(4-) <-> 4-Phospho-L-aspartate + ADP | cytosol | 2.7.2.4 | lp_0979_missing or MBLCLPDI_00693 | -
dihydrodipicolinate synthase | L-Aspartate 4-semialdehyde + pyruvate -> 2,3-Dihydrodipicolinate + 2 H2O + H+ | cytosol | - | lp_2123_missing or MBLCLPDI_00697 | -
dihydrodipicolinate reductase NADPH | 2,3-Dihydrodipicolinate + H+ + NADPH -> NADP+ + 2,3,4,5-Tetrahydrodipicolinate | cytosol | 1.3.1.26 | MBLCLPDI_00698 | -
tetrahydropicolinate succinylase | H2O + Succinyl-CoA + 2,3,4,5-Tetrahydrodipicolinate -> CoA + N-Succinyl-2-L-amino-6-oxoheptanedioate | cytosol | 2.3.1.117 | MBLCLPDI_00695 | -
succinyldiaminopimelate transaminase | 2-Oxoglutarate + N-Succinyl-LL-2,6-diaminoheptanedioate <-> L-Glutamate + N-Succinyl-2-L-amino-6-oxoheptanedioate | cytosol | 2.6.1.17 | MBLCLPDI_00378 | -
succinyl diaminopimelate desuccinylase | H2O + N-Succinyl-LL-2,6-diaminoheptanedioate -> LL-2,6-Diaminoheptanedioate + Succinate | cytosol | 3.5.1.18 | MBLCLPDI_00408 or lp_1923_missing | -
diaminopimelate epimerase | LL-2,6-Diaminoheptanedioate <-> meso-2,6-Diaminoheptanedioate | cytosol | 5.1.1.7 | MBLCLPDI_00692 | -
diaminopimelate decarboxylase | meso-2,6-Diaminoheptanedioate + H+ -> CO2 + L-Lysine | cytosol | 4.1.1.20 | MBLCLPDI_00694 | -

Subsystem: Threonine and Lysine Metabolism